Lysine biosynthesis in Acidianus hospitalis (strain W1)
Subsystem of Path2Models BMID000000141911, a genome-scale metabolic model of Acidianus hospitalis (strain W1). It holds 14 reactions and 23 genes.
The model assigns no subsystems; reactions are grouped by the KEGG pathway of their KEGG reaction, so a group may be only a fragment of its pathway. Arrows are two-way because the pipeline did not curate directions.

1. ATP:L-aspartate 4-phosphotransferase, EC 2.7.2.4
   ATP + L-aspartate(1-) ⇌ 4-phosphonato-L-aspartic acid(2-) + ADP  (intracellular)
   Genes: AHOS_RS07055 or MetaCyc_GHY6_665_MONOMER or MetaCyc_GHY6_1412_MONOMER

2. L-Aspartate-4-semialdehyde:NADP+ oxidoreductase (phosphorylating), EC 1.2.1.11
   H(+) + 4-phosphonato-L-aspartic acid(2-) + NADPH ⇌ L-aspartate 4-semialdehyde + NADP(+) + phosphate  (intracellular)
   Genes: asd or MetaCyc_GHY6_1413_MONOMER or MetaCyc_GHY6_2419_MONOMER

3. L-Homoserine:NAD+ oxidoreductase, EC 1.1.1.3
   H(+) + NADH(2-) + L-aspartate 4-semialdehyde ⇌ L-homoserine zwitterion + NAD(+)  (intracellular)
   Genes: AHOS_RS05630

4. L-homoserine:NADP+ oxidoreductase, EC 1.1.1.3
   H(+) + L-aspartate 4-semialdehyde + NADPH ⇌ L-homoserine zwitterion + NADP(+)  (intracellular)
   Genes: AHOS_RS05630 or MetaCyc_GHY6_1128_MONOMER

5. LysW-gamma-L-alpha-aminoadipate 6-semialdehyde:NADP+ 6-oxidoreductase (phosphorylating), EC 1.2.1.-
   H(+) + LysW-gamma-L-alpha-aminoadipyl 6-phosphate + NADPH ⇌ 2 H(+) + LysW-gamma-L-alpha-aminoadipate 6-semialdehyde + NADP(+) + phosphate  (intracellular)
   Genes: argC

6. LysW-gamma-L-lysine:2-oxoglutarate 6-aminotransferase, EC 2.6.1.-
   H(+) + LysW-gamma-L-lysine + 2-oxoglutarate ⇌ LysW-gamma-L-alpha-aminoadipate 6-semialdehyde + L-glutamate  (intracellular)
   Genes: lysJ

7. L-2-aminoadipate:2-oxoglutarate aminotransferase, EC 2.6.1.39
   2-oxoglutarate + L-2-aminoadipate ⇌ 2-oxoadipate(2-) + L-glutamate  (intracellular)
   Genes: AHOS_RS02940

8. L-aspartate-4-semialdehyde hydro-lyase [adding pyruvate and cyclizing; (2S,4S)-4-hydroxy-2,3,4,5-tetrahydrodipicolinate-forming], EC 4.3.3.-, 4.3.3.7
   pyruvate + L-aspartate 4-semialdehyde ⇌ H(+) + H2O + (4S)-4-hydroxy-2,3,4,5-tetrahydro-(2S)-dipicolinate  (intracellular)
   Genes: AHOS_RS02555 or MetaCyc_GHY6_507_MONOMER

9. LysW-gamma-L-lysine carboxypeptidase
   H(+) + LysW-gamma-L-lysine + H2O ⇌ alpha-Aminoadipate carrier protein LysW + L-lysinium(1+)  (intracellular)
   Genes: AHOS_RS04600

10. LysW:L-2-aminoadipate ligase (ADP-forming), EC 6.3.2.-
   alpha-Aminoadipate carrier protein LysW + L-2-aminoadipate + ATP ⇌ LysW-gamma-L-alpha-aminoadipate + ADP + phosphate  (intracellular)
   Genes: lysX or lysX

11. ATP:LysW-gamma-L-alpha-aminoadipate 6-phosphotransferase, EC 2.7.2.-
   H(+) + LysW-gamma-L-alpha-aminoadipate + ATP ⇌ LysW-gamma-L-alpha-aminoadipyl 6-phosphate + ADP  (intracellular)
   Genes: AHOS_RS04575

12. N-Succinyl-LL-2,6-diaminoheptanedioate amidohydrolase, EC 3.5.1.18
   succinate(2-) + (2S,6S)-2,6-diaminopimelic acid dizwitterion ⇌ N-(3-carboxylatopropionyl)-LL-2,6-diaminopimelate(2-) + H2O  (intracellular)
   Genes: AHOS_RS00840 or AHOS_RS01000 or MetaCyc_GHY6_166_MONOMER or MetaCyc_GHY6_196_MONOMER

13. 2-Hydroxybutane-1,2,4-tricarboxylate hydro-lyase, EC 4.2.1.114, 4.2.1.36, 4.2.1.79
   H2O + but-1-ene-1,2,4-tricarboxylate ⇌ (2R)-homocitrate  (intracellular)
   Genes: acnA

14. acetyl-CoA:2-oxoglutarate C-acetyltransferase (thioester-hydrolysing, carboxymethyl forming), EC 2.3.3.14, 4.1.3.21
   H2O + 2-oxoglutarate + acetyl-CoA(4-) ⇌ H(+) + (2R)-homocitrate + CoA  (intracellular)
   Genes: MetaCyc_GHY6_478_MONOMER or MetaCyc_GHY6_2268_MONOMER